Glycerophospholipid metabolism in Bacteroides timonensis AP1
Subsystem of 1203465.3 (emmamglass/ProbioticsAndWomensHealth), a genome-scale metabolic model of Bacteroides timonensis AP1. It holds 22 reactions and 22 genes.
The model file names no subsystems; reactions are grouped by the subsystem or pathway that their identifiers have in BiGG, VMH, KEGG or MetaCyc, so a group may be only a fragment of its pathway.
The model names genes by KEGG entries, such as bcel:BcellWH2_03849. These are probably homologs, not this organism's own genes.

reaction | equation | compartment | EC | gene rule | PMID
rxn06090_c: Phsophatidyl-L-serine carboxy-lyase | ps_BS + H+ <-> CO2 + Phosphatidylethanolamine | cytosol | 4.1.1.65 | bcel:BcellWH2_03849 or lwl:FHG68_12300 | -
rxn06091_c: S-Adenosyl-L-methionine:phosphatidylethanolamine N-methyltransferase | Phosphatidylethanolamine + S-Adenosyl-L-methionine <-> Phosphatidyl-N-methylethanolamine + S-Adenosyl-homocysteine + H+ | cytosol | 2.1.1.17 | mesp:C1M53_08575 | -
rxn32753_c: S-Adenosyl-L-Methionine:Phosphatidyl-N-Dimethylethanolamine N-Methyltransferase | Phosphatidyl-N-dimethylethanolamine + S-Adenosyl-L-methionine <-> Lecithin + S-Adenosyl-homocysteine + H+ | cytosol | 2.1.1.71 | mesp:C1M53_08575 | -
rxn33063_c: Phosphatidyl-N-Methylethanolamine N-Methyltransferase | S-Adenosyl-L-methionine + Phosphatidyl-N-methylethanolamine <-> S-Adenosyl-homocysteine + H+ + Phosphatidyl-N-dimethylethanolamine | cytosol | 2.1.1.71 | mesp:C1M53_08575 | -
rxn15169_c: Phosphatidylcholine 2-acylhydrolase | H2O + Lecithin <-> H+ + 2-Lysolecithin + Fatty acid | cytosol | 3.1.1.4 | sku:Sulku_2659 | -
rxn15666_c: 2-Lysophosphatidylcholine Acylhydrolase | 2-Lysolecithin + H2O <-> Carboxylic acid + H+ + Glycerophosphocholine | cytosol | 3.1.1.5 | dal:Dalk_2094 or aym:YM304_37040 | -
rxn02450_c: L-2-Lysophosphatidylethanolamine aldehydohydrolase | L-1-Lysophosphatidylethanolamine + H2O <-> Carboxylic acid + H+ + Glycerophosphoethanolamine | cytosol | 3.1.1.5 | dal:Dalk_2094 or aym:YM304_37040 | -
rxn06375_c: 1-Acyl-sn-glycero-3-phosphoethanolamine aldehydohydrolase | L-2-Lysophosphatidylethanolamine + H2O <-> Carboxylic acid + H+ + Glycerophosphoethanolamine | cytosol | 3.1.1.5 | dal:Dalk_2094 or aym:YM304_37040 | -
rxn06562_c: Phosphatidylserine 1-acylhydrolase | H2O + ps_BS <-> 2-Acyl-sn-glycero-3-phosphoserine + Carboxylic acid + H+ | cytosol | 3.1.1.32 | sku:Sulku_2659 | -
rxn06088_c: Phosphatidylethanolamine 2-acylhydrolase | H2O + Phosphatidylethanolamine <-> L-2-Lysophosphatidylethanolamine + Carboxylic acid + H+ | cytosol | 3.1.1.4 | sku:Sulku_2659 | -
rxn06089_c: Phosphatidylethanolamine 1-acylhydrolase | H2O + Phosphatidylethanolamine <-> Carboxylic acid + H+ + L-1-Lysophosphatidylethanolamine | cytosol | 3.1.1.32 | sku:Sulku_2659 | -
rxn29959_c: Glycerophosphodiester phosphodiesterase (Glycerophosphoethanolamine) | Glycerophosphoethanolamine + H2O -> Glycerol-3-phosphate + Aminoethanol + H+ | cytosol | 3.1.4.2, 3.1.4.46 | bsa:Bacsa_0111 or bcel:BcellWH2_00741 or bcel:BcellWH2_02985 or bis:DXK01_015400 or bcel:BcellWH2_02986 | -
rxn06045_c: CDPdiacylglycerol:sn-glycerol-3-phosphate 3-phosphatidyltransferase | CDP-diacylglycerol + Glycerol-3-phosphate <-> Phosphatidylglycerophosphate + CMP + H+ | cytosol | 2.7.8.5 | bcel:BcellWH2_01062 | -
rxn06080_c: Phosphatidylglycerophosphate phosphohydrolase | H2O + Phosphatidylglycerophosphate <-> Phosphate + Phosphatidylglycerol | cytosol | 3.1.3.27 | bcel:BcellWH2_01064 or pit:PIN17_A0288 | -
rxn07267_c: cardiolipin synthase | 2 Phosphatidylglycerol <-> Glycerol + Cardiolipin | cytosol | 2.7.8.- | cex:CSE_12600 or bcel:BcellWH2_01521 or mnv:MNVI_01390 or xph:XppCFBP6546_13635 or bcel:BcellWH2_03889 | -
rxn00621_c: CTP:sn-glycerol-3-phosphate cytidylyltransferase | CTP + Glycerol-3-phosphate <-> CDPglycerol + PPi | cytosol | 2.7.7.39 | bcel:BcellWH2_02468 | -
rxn37873_c: 1.1.1.8-RXN | NAD + Glycerol-3-phosphate <-> NADH + H+ + Glycerone-phosphate | cytosol | 1.1.1.8, 1.1.1.94 | bcel:BcellWH2_01582 | -
rxn31786_c: Glycerol-3-Phosphate Dehydrogenase (Nad(P)+)-(Nadp) | NADP + Glycerol-3-phosphate <-> NADPH + H+ + Glycerone-phosphate | cytosol | 1.1.1.94 | bcel:BcellWH2_01582 | -
rxn33398_c: Sn-Glycero-3-Phosphocholine Glycerophosphohydrolase | Glycerophosphocholine + H2O -> Choline + H+ + Glycerol-3-phosphate | cytosol | 3.1.4.2, 3.1.4.46 | bsa:Bacsa_0111 or bcel:BcellWH2_00741 or bcel:BcellWH2_02985 or bis:DXK01_015400 or bcel:BcellWH2_02986 | -
rxn15365_c: 2-Acyl-sn-glycero-3-phosphocholine acylhydrolase | 3-Lysolecithin + H2O <-> Fatty acid + H+ + Glycerophosphocholine | cytosol | 3.1.1.5 | dal:Dalk_2094 or aym:YM304_37040 | -
rxn15170_c: Phosphatidylcholine 1-acylhydrolase | H2O + Lecithin <-> H+ + 3-Lysolecithin + Fatty acid | cytosol | 3.1.1.32 | sku:Sulku_2659 | -
rxn06043_c: CTP:phosphatidate cytidyltransferase | CTP + 1,2-diacyl-sn-glycerol 3-phosphate <-> PPi + CDP-diacylglycerol | cytosol | 2.7.7.41 | bcel:BcellWH2_03935 | -